bsubtilis (hollowjellyfish0405/GEM-Analysis-gapseq-AlphaGEM-Zebrafish): 3,5-dichlorocatechol degradation
Organism: an organism or community that the file does not name
3 reactions and 9 genes.

reaction | equation | compartment | EC | gene rule | PMID
rxn02141_c0: 3-oxoadipate:NAD+ oxidoreductase | H+ + NADH + Maleylacetate -> NAD + 3-Oxoadipate | cytosol | 1.3.1.32 | sp_O06478_O06478 or sp_O34660_O34660 or sp_P39634_P39634 or sp_P42236_P42236 or sp_P42412_P42412 or sp_P71016_P71016 or sp_P94358_P94358 or sp_P94391_P94391 or sp_P94428_P94428 | -
rxn02142_c0: 3-oxoadipate:NADP+ oxidoreductase | H+ + NADPH + Maleylacetate -> NADP + 3-Oxoadipate | cytosol | 1.3.1.32 | sp_O06478_O06478 or sp_O34660_O34660 or sp_P39634_P39634 or sp_P42236_P42236 or sp_P42412_P42412 or sp_P71016_P71016 or sp_P94358_P94358 or sp_P94391_P94391 or sp_P94428_P94428 | -
rxn16086_c0: maleylacetate reductase | H+ + NADH + 5-Methylmaleylacetate -> NAD + 2-Methyl-3-oxoadipate | cytosol | 1.3.1.32 | sp_O06478_O06478 or sp_O34660_O34660 or sp_P39634_P39634 or sp_P42236_P42236 or sp_P42412_P42412 or sp_P71016_P71016 or sp_P94358_P94358 or sp_P94391_P94391 or sp_P94428_P94428 | -

Genes: sp_O06478_O06478, sp_O34660_O34660, sp_P39634_P39634, sp_P42236_P42236, sp_P42412_P42412, sp_P71016_P71016, sp_P94358_P94358, sp_P94391_P94391, sp_P94428_P94428